Reactions with no subsystem in Clostridiales bacterium VE202-15 (part 1 of 2)
Subsystem of 1232444.0 (lanl/friendlyNets), a genome-scale metabolic model of Clostridiales bacterium VE202-15. It holds 211 reactions and 106 genes.

reaction | equation | compartment | EC | gene rule | PMID
rxn13783_c0: DNA replication | -> DNA replication | cytosol | - | MCX7951805.1 or (MCX7951229.1 and MCX7951934.1 and MCX7950937.1 and MCX7951234.1 and MCX7951235.1 and MCX7951475.1 and MCX7951230.1 and MCX7950877.1 and MCX7950508.1 and MCX7950412.1) or MCX7950929.1 | -
bio1: biomass | 0.00719528 Siroheme + 0.00719528 Mn2+ + 0.0544956 L-Tryptophan + 0.00309563 glycerol teichoic acid (n=45), linked, unsubstituted + 0.0251172 Phosphatidylglycerol dioctadecanoyl + 0.00719528 Sulfate + 0.00309563 Stearoyllipoteichoic acid (n=24), linked, glucose substituted + 0.00719528 Heme + 0.0251172 Stearoylcardiolipin (B. subtilis) + 0.00309563 glycerol teichoic acid (n=45), linked, D-ala substituted + 0.00309563 Peptidoglycan polymer (n subunits) + 0.00309563 tcam + 0.00719528 Ca2+ + 0.00719528 GSH + 0.00719528 Zn2+ + 0.00309563 Stearoyllipoteichoic acid (n=24), linked, D-alanine substituted + 0.00719528 Cl- + 0.00309563 glycerol teichoic acid (n=45), linked, glucose substituted + 0.0116907 dGTP + 0.00719528 S-Adenosyl-L-methionine + 0.409331 Glycine + 0.176189 L-Phenylalanine + RNA transcription + Protein biosynthesis + 0.161028 L-Proline + 0.00719528 Calomide + 0.00719528 Tetrahydrofolate + 0.00719528 FAD + 0.0151845 TTP + 0.0424026 GTP + 0.11104 L-Tyrosine + 0.186842 L-Threonine + 0.00309563 Stearoyllipoteichoic acid (n=24), linked, unsubstituted + 0.267561 L-Alanine + 0.0261242 CTP + 0.261005 L-Glutamine + 0.0251172 phosphatidylethanolamine dioctadecanoyl + 41.2914 ATP + 0.00719528 NADP + 0.056954 L-Cysteine + 0.00719528 Fe2+ + 0.00719528 BIOT + 0.193398 L-Arginine + 0.00719528 Putrescine + 0.34746 L-Leucine + 0.00719528 UDP-N-acetylglucosamine + 0.00719528 CoA + 0.00719528 ACP + 0.00719528 Spermidine + 0.00309563 Stearoyllipoteichoic acid (n=24), linked, N-acetyl-D-glucosamine + 0.148326 L-Aspartate + 0.00719528 TPP + 0.00719528 Mg + 0.00309563 Bactoprenyl diphosphate + 0.00719528 NAD + DNA replication + 0.261005 L-Glutamate + 0.0151845 dATP + 0.00719528 FMN + 0.00719528 K+ + 0.216753 L-Serine + 0.00719528 Menaquinone 8 + 0.307716 L-Valine + 0.148326 L-Asparagine + 41.257 H+ + 0.0819482 L-Histidine + 0.113498 L-Methionine + 0.0116907 dCTP + 0.00719528 Riboflavin + 0.270429 L-Isoleucine + 0.0282247 UTP + 0.00719528 5-Methyltetrahydrofolate + 0.00719528 fe3 + 0.323695 L-Lysine + 0.00719528 10-Formyltetrahydrofolate + 0.00719528 Ubiquinone-8 + 0.00719528 Co2+ + 0.00719528 Cu2+ + 0.00719528 Pyridoxal phosphate + 0.00719528 2-Demethylmenaquinone 8 -> Biomass + 0.0123825 Peptidoglycan polymer (n-1 subunits) + 0.00719528 Cobinamide + 41.2498 Phosphate + 0.00719528 apo-ACP + 0.00719528 Dimethylbenzimidazole + 41.257 ADP + 45.354 H2O + 0.184897 PPi | cytosol | - | - | -
rxn10195_c0: Teichoic acid (glucose substituted) export | Prenol-45n teichoic acid-glucose substituted + Peptidoglycan polymer (n-1 subunits) -> H+ + Undecaprenylphosphate + glycerol teichoic acid (n=45), linked, glucose substituted | cytosol | 3.6.3.40 | - | -
rxn10194_c0: Teichoic acid (unsubstituted) export | Prenol-45n teichoic acid + Peptidoglycan polymer (n-1 subunits) -> H+ + Undecaprenylphosphate + glycerol teichoic acid (n=45), linked, unsubstituted | cytosol | 3.6.3.40 | - | -
rxn10199_c0: Peptidoglycan subunit synthesis | Undecaprenyl-diphospho-N-acetylmuramoyl--N-acetylglucosamine-L-ala-D-glu-meso-2-6-diaminopimeloyl-D-ala-D-ala + Peptidoglycan polymer (n-1 subunits) -> Bactoprenyl diphosphate + Peptidoglycan polymer (n subunits) | cytosol | - | - | -
rxn10196_c0: Teichoic acid (D-alanine substituted) export | Prenol-45n teichoic acid-alanine substituted + Peptidoglycan polymer (n-1 subunits) -> H+ + Undecaprenylphosphate + glycerol teichoic acid (n=45), linked, D-ala substituted | cytosol | 3.6.3.40 | - | -
rxn12637_c0: aminopeptidase | gly-asp-L + H2O <-> Glycine + L-Aspartate | cytosol | 3.4.13.18 | MCX7950745.1 or MCX7950745.1 or MCX7951162.1 or MCX7950347.1 | -
rxn12846_c0: Gly-Phe aminopeptidase | Gly-Phe + H2O <-> L-Phenylalanine + Glycine | cytosol | 3.4.11.2 | MCX7950745.1 or MCX7950745.1 or MCX7951162.1 or MCX7950347.1 | -
rxn12641_c0: aminopeptidase | H2O + L-alanylglycine <-> L-Alanine + Glycine | cytosol | 3.4.13.18 | MCX7950745.1 or MCX7950745.1 or MCX7951162.1 or MCX7950347.1 | -
rxn12847_c0: Gly-Try aminopeptidase | Gly-Tyr + H2O <-> L-Tyrosine + Glycine | cytosol | 3.4.11.2 | MCX7950745.1 or MCX7950745.1 or MCX7951162.1 or MCX7950347.1 | -
rxn12646_c0: aminopeptidase | Gly-Gln + H2O <-> Glycine + L-Glutamine | cytosol | 3.4.13.18 | MCX7950745.1 or MCX7950745.1 or MCX7951162.1 or MCX7950347.1 | -
rxn12844_c0: Gly-Cys aminopeptidase | Gly-Cys + H2O <-> Glycine + L-Cysteine | cytosol | 3.4.11.2 | MCX7950745.1 or MCX7950745.1 or MCX7951162.1 or MCX7950347.1 | -
rxn12634_c0: methionyl aminopeptidase | gly-glu-L + H2O <-> L-Glutamate + Glycine | cytosol | - | MCX7950745.1 or MCX7950745.1 or MCX7951162.1 or MCX7950347.1 | -
rxn01210_c0: 10-Formyltetrahydrofolate:L-glutamate ligase (ADP-forming) | 10-Formyltetrahydrofolate + ATP + L-Glutamate -> 10-Formyl-THF-L-glutamate + ADP + Phosphate + H+ | cytosol | 6.3.2.12, 6.3.2.17 | MCX7951733.1 and MCX7951733.1 | -
rxn12640_c0: methionyl aminopeptidase | H2O + ala-L-glu-L <-> L-Glutamate + L-Alanine | cytosol | - | MCX7950745.1 or MCX7950745.1 or MCX7951162.1 or MCX7950347.1 | -
rxn12644_c0: methionyl aminopeptidase | H2O + ala-L-Thr-L <-> L-Threonine + L-Alanine | cytosol | - | MCX7950745.1 or MCX7950745.1 or MCX7951162.1 or MCX7950347.1 | -
rxn12639_c0: aminopeptidase | Ala-Gln + H2O <-> L-Alanine + L-Glutamine | cytosol | 3.4.13.18 | MCX7950745.1 or MCX7950745.1 or MCX7951162.1 or MCX7950347.1 | -
rxn12633_c0: aminopeptidase | H2O + ala-L-asp-L <-> L-Alanine + L-Aspartate | cytosol | 3.4.13.18 | MCX7950745.1 or MCX7950745.1 or MCX7951162.1 or MCX7950347.1 | -
rxn12642_c0: aminopeptidase | Ala-His + H2O <-> L-Alanine + L-Histidine | cytosol | 3.4.13.18 | MCX7950745.1 or MCX7950745.1 or MCX7951162.1 or MCX7950347.1 | -
rxn12636_c0: methionyl aminopeptidase | met-L-ala-L + H2O + H+ <-> L-Alanine + L-Methionine | cytosol | - | MCX7950745.1 or MCX7950745.1 or MCX7951162.1 or MCX7950347.1 | -
rxn11251_c0: UDP-N-acetylmuramate-alanine ligase | ATP + L-Alanine + UDP-MurNAc -> H2O + ADP + Phosphate + UDP-N-acetylmuramoyl-L-alanine | cytosol | - | - | -
rxn12635_c0: aminopeptidase | H2O + Gly-Met <-> Glycine + L-Methionine | cytosol | 3.4.13.18 | MCX7950745.1 or MCX7950745.1 or MCX7951162.1 or MCX7950347.1 | -
rxn12845_c0: Gly-Leu aminopeptidase | Gly-Leu + H2O <-> Glycine + L-Leucine | cytosol | 3.4.11.2 | MCX7950745.1 or MCX7950745.1 or MCX7951162.1 or MCX7950347.1 | -
rxn12645_c0: methionyl aminopeptidase | H2O + gly-asn-L <-> Glycine + L-Asparagine | cytosol | - | MCX7950745.1 or MCX7950745.1 or MCX7951162.1 or MCX7950347.1 | -
rxn08807_c0: Lysophospholipase L1 (2-acylglycerophosphoethanolamine, n-C16:1) (periplasm) | 1-Acyl-sn-glycero-3-phosphoethanolamine hexadec-9-enoyl + H2O <-> Glycerophosphoethanolamine + hexadecenoate + H+ | cytosol | 3.1.1.5 | MCX7951411.1 | -
rxn08838_c0: Lysophospholipase L2 (2-acylglycerophosphoethanolamine, n-C12:0) | 2-Acyl-sn-glycero-3-phosphoethanolamine dodecanoyl + H2O <-> H+ + Glycerophosphoethanolamine + ddca | cytosol | 3.1.1.5 | MCX7951411.1 | -
rxn08809_c0: Lysophospholipase L1 (2-acylglycerophosphoethanolamine, n-C18:1) (periplasm) | L-2-Lysophosphatidylethanolamine + H2O <-> H+ + Glycerophosphoethanolamine + octadecenoate | cytosol | 3.1.1.5 | MCX7951411.1 | -
rxn08841_c0: Lysophospholipase L2 (2-acylglycerophosphoethanolamine, n-C16:0) | 2-Acyl-sn-glycero-3-phosphoethanolamine (n-C16:0) + H2O <-> Palmitate + H+ + Glycerophosphoethanolamine | cytosol | 3.1.1.5 | MCX7951411.1 | -
rxn08799_c0: Lysophospholipase L1 (2-acylglycerophosphotidate, n-C16:0) (periplasm) | 1-hexadecanoyl-sn-glycerol 3-phosphate + H2O <-> 2 H+ + Glycerol-3-phosphate + Palmitate | cytosol | 3.1.1.5 | MCX7951411.1 | -
rxn10262_c0: isopentadecanoyl-CDPdiacylglycerol:sn-glycerol-3-phosphate 3-phosphatidyltransferase | Glycerol-3-phosphate + CDP-1,2-diisopentadecanoylglycerol <-> Diisopentadecanoylphosphatidylglycerophosphate + CMP | cytosol | 2.7.8.5 | MCX7951786.1 | -
rxn08817_c0: Lysophospholipase L2 (2-acylglycerophosphotidate, n-C12:0) | 2-dodecanoyl-sn-glycerol 3-phosphate + H2O <-> ddca + 2 H+ + Glycerol-3-phosphate | cytosol | 3.1.1.5 | MCX7951411.1 | -
rxn08796_c0: Lysophospholipase L1 (2-acylglycerophosphotidate, n-C12:0) (periplasm) | 1-dodecanoyl-sn-glycerol 3-phosphate + H2O <-> H+ + Glycerol-3-phosphate + ddca | cytosol | 3.1.1.5 | MCX7951411.1 | -
rxn08823_c0: Lysophospholipase L2 (2-acylglycerophosphotidate, n-C18:1) | 2-octadec-11-enoyl-sn-glycerol 3-phosphate + H2O <-> octadecenoate + 2 H+ + Glycerol-3-phosphate | cytosol | 3.1.1.5 | MCX7951411.1 | -
rxn08802_c0: Lysophospholipase L1 (2-acylglycerophosphotidate, n-C18:1) (periplasm) | 1-octadec-11-enoyl-sn-glycerol 3-phosphate + H2O <-> 2 H+ + Glycerol-3-phosphate + octadecenoate | cytosol | 3.1.1.5 | MCX7951411.1 | -
rxn10263_c0: anteisopentadecanoyl-CDPdiacylglycerol:sn-glycerol-3-phosphate 3-phosphatidyltransferase | CDP-1,2-dianteisopentadecanoylglycerol + Glycerol-3-phosphate <-> Dianteisopentadecanoylphosphatidylglycerophosphate + CMP | cytosol | 2.7.8.5 | MCX7951786.1 | -
rxn09111_c0: Phosphatidylglycerol synthase (n-C16:0) | CDP-1,2-dihexadecanoylglycerol + Glycerol-3-phosphate <-> Phosphatidylglycerophosphate dihexadecanoyl + CMP | cytosol | 2.7.8.5 | MCX7951786.1 | -
rxn09114_c0: Phosphatidylglycerol synthase (n-C18:1) | CDP-1,2-dioctadec-11-enoylglycerol + Glycerol-3-phosphate <-> Phosphatidylglycerophosphate dioctadec-11-enoyl + CMP | cytosol | 2.7.8.5 | MCX7951786.1 | -
rxn08822_c0: Lysophospholipase L2 (2-acylglycerophosphotidate, n-C18:0) | 2-octadecanoyl-sn-glycerol 3-phosphate + H2O <-> ocdca + 2 H+ + Glycerol-3-phosphate | cytosol | 3.1.1.5 | MCX7951411.1 | -
rxn08801_c0: Lysophospholipase L1 (2-acylglycerophosphotidate, n-C18:0) (periplasm) | 1-octadecanoyl-sn-glycerol 3-phosphate + H2O <-> H+ + Glycerol-3-phosphate + ocdca | cytosol | 3.1.1.5 | MCX7951411.1 | -
rxn10264_c0: isohexadecanoyl-CDPdiacylglycerol:sn-glycerol-3-phosphate 3-phosphatidyltransferase | CDP-1,2-diisohexadecanoylglycerol + Glycerol-3-phosphate <-> Diisohexadecanoylphosphatidylglycerophosphate + CMP | cytosol | 2.7.8.5 | MCX7951786.1 | -
rxn08821_c0: Lysophospholipase L2 (2-acylglycerophosphotidate, n-C16:1) | 2-hexadec-9-enoyl-sn-glycerol 3-phosphate + H2O <-> 2 H+ + Glycerol-3-phosphate + hexadecenoate | cytosol | 3.1.1.5 | MCX7951411.1 | -
rxn08546_c0: glycerol-3-phosphate acyltransferase (C12:0) | Dodecanoyl-ACP + Glycerol-3-phosphate -> ACP + 1-dodecanoyl-sn-glycerol 3-phosphate | cytosol | 2.3.1.15 | MCX7950873.1 | -
rxn08017_c0: acyl-[acyl-carrier-protein] synthetase  (n-C16:1) | ATP + ACP + hexadecenoate -> Hexadecenoyl-ACP + PPi + AMP + 2 H+ | cytosol | 6.2.1.20 | MCX7950873.1 | -
rxn08020_c0: laurate-[acyl-carrier-protein] ligase | ATP + ddca + ACP -> PPi + AMP + H+ + Dodecanoyl-ACP | cytosol | 6.2.1.20 | MCX7950873.1 | -
rxn08015_c0: acyl-[acyl-carrier-protein] synthetase  (n-C14:1) | ATP + ACP + tetradecenoate -> PPi + AMP + 2 H+ + Tetradecenoyl-ACP | cytosol | 6.2.1.20 | MCX7950873.1 | -
rxn08548_c0: glycerol-3-phosphate acyltransferase (C14:1) | Tetradecenoyl-ACP + 2 H+ + Glycerol-3-phosphate -> ACP + 1-tetradec-7-enoyl-sn-glycerol 3-phosphate | cytosol | 2.3.1.15 | MCX7950873.1 | -
rxn08798_c0: Lysophospholipase L1 (2-acylglycerophosphotidate, n-C14:1) (periplasm) | 1-tetradec-7-enoyl-sn-glycerol 3-phosphate + H2O -> tetradecenoate + 2 H+ + Glycerol-3-phosphate | cytosol | 3.1.1.5 | MCX7951411.1 | -
rxn09113_c0: Phosphatidylglycerol synthase (n-C18:0) | CDP-1,2-dioctadecanoylglycerol + Glycerol-3-phosphate <-> Phosphatidylglycerophosphate dioctadecanoyl + CMP | cytosol | 2.7.8.5 | MCX7951786.1 | -
rxn09106_c0: phosphatidylglycerol phosphate phosphatase (n-C18:0) | H2O + Phosphatidylglycerophosphate dioctadecanoyl -> Phosphate + H+ + Phosphatidylglycerol dioctadecanoyl | cytosol | 3.1.3.27 | - | -
rxn10336_c0: stearoyl-cardiolipin synthase | 2 Phosphatidylglycerol dioctadecanoyl -> Glycerol + Stearoylcardiolipin (B. subtilis) | cytosol | - | - | -
rxn08820_c0: Lysophospholipase L2 (2-acylglycerophosphotidate, n-C16:0) | 2-hexadecanoyl-sn-glycerol 3-phosphate + H2O <-> 2 H+ + Glycerol-3-phosphate + Palmitate | cytosol | 3.1.1.5 | MCX7951411.1 | -
rxn09110_c0: Phosphatidylglycerol synthase (n-C14:1) | CDP-1,2-ditetradec-7-enoylglycerol + Glycerol-3-phosphate <-> Phosphatidylglycerophosphate ditetradec-7-enoyl + CMP | cytosol | 2.7.8.5 | MCX7951786.1 | -
rxn08818_c0: Lysophospholipase L2 (2-acylglycerophosphotidate, n-C14:0) | 2-tetradecanoyl-sn-glycerol 3-phosphate + H2O <-> 2 H+ + Glycerol-3-phosphate + Myristic acid | cytosol | 3.1.1.5 | MCX7951411.1 | -
rxn10260_c0: anteisoheptadecanoyl-CDPdiacylglycerol:sn-glycerol-3-phosphate 3-phosphatidyltransferase | CDP-1,2-dianteisoheptadecanoylglycerol + Glycerol-3-phosphate <-> Dianteisoheptadecanoylphosphatidylglycerophosphate + CMP | cytosol | 2.7.8.5 | MCX7951786.1 | -
rxn09109_c0: Phosphatidylglycerol synthase (n-C14:0) | CDP-1,2-ditetradecanoylglycerol + Glycerol-3-phosphate <-> Phosphatidylglycerophosphate ditetradecanoyl + CMP | cytosol | 2.7.8.5 | MCX7951786.1 | -
rxn10259_c0: isoheptadecanoyl-CDPdiacylglycerol:sn-glycerol-3-phosphate 3-phosphatidyltransferase | CDP-1,2-diisoheptadecanoylglycerol + Glycerol-3-phosphate <-> Diisoheptadecanoylphosphatidylglycerophosphate + CMP | cytosol | 2.7.8.5 | MCX7951786.1 | -
rxn08549_c0: glycerol-3-phosphate acyltransferase (C16:0) | Palmitoyl-ACP + 2 H+ + Glycerol-3-phosphate -> ACP + 1-hexadecanoyl-sn-glycerol 3-phosphate | cytosol | 2.3.1.15 | MCX7950873.1 | -
rxn08800_c0: Lysophospholipase L1 (2-acylglycerophosphotidate, n-C16:1) (periplasm) | 1-hexadec-9-enoyl-sn-glycerol 3-phosphate + H2O <-> 2 H+ + Glycerol-3-phosphate + hexadecenoate | cytosol | 3.1.1.5 | MCX7951411.1 | -
rxn10261_c0: isotetradecanoyl-CDPdiacylglycerol:sn-glycerol-3-phosphate 3-phosphatidyltransferase | CDP-1,2-diisotetradecanoylglycerol + Glycerol-3-phosphate <-> Diisotetradecanoylphosphatidylglycerophosphate + CMP | cytosol | 2.7.8.5 | MCX7951786.1 | -
rxn08797_c0: Lysophospholipase L1 (2-acylglycerophosphotidate, n-C14:0) (periplasm) | H2O + 1-tetradecanoyl-sn-glycerol 3-phosphate <-> H+ + Glycerol-3-phosphate + Myristic acid | cytosol | 3.1.1.5 | MCX7951411.1 | -
rxn09108_c0: Phosphatidylglycerol synthase (n-C12:0) | CDP-1,2-didodecanoylglycerol + Glycerol-3-phosphate <-> Phosphatidylglycerophosphate didodecanoyl + CMP | cytosol | 2.7.8.5 | MCX7951786.1 | -
rxn09112_c0: Phosphatidylglycerol synthase (n-C16:1) | CDP-1,2-dihexadec-9-enoylglycerol + Glycerol-3-phosphate <-> Phosphatidylglycerophosphate dihexadec-9-enoyl + CMP | cytosol | 2.7.8.5 | MCX7951786.1 | -
rxn08839_c0: Lysophospholipase L2 (2-acylglycerophosphoethanolamine, n-C14:0) | 2-Acyl-sn-glycero-3-phosphoethanolamine tetradecanoyl + H2O <-> Myristic acid + H+ + Glycerophosphoethanolamine | cytosol | 3.1.1.5 | MCX7951411.1 | -
rxn08844_c0: Lysophospholipase L2 (2-acylglycerophosphoethanolamine, n-C18:1) | 2-Acyl-sn-glycero-3-phosphoethanolamine octadec-11-enoyl + H2O <-> H+ + Glycerophosphoethanolamine + octadecenoate | cytosol | 3.1.1.5 | MCX7951411.1 | -
rxn08843_c0: Lysophospholipase L2 (2-acylglycerophosphoethanolamine, n-C18:0) | 2-Acyl-sn-glycero-3-phosphoethanolamine (n-C18:0) + H2O <-> H+ + Glycerophosphoethanolamine + ocdca | cytosol | 3.1.1.5 | MCX7951411.1 | -
rxn08804_c0: Lysophospholipase L1 (2-acylglycerophosphoethanolamine, n-C14:0) (periplasm) | 1-Acyl-sn-glycero-3-phosphoethanolamine tetradecanoyl + H2O <-> H+ + Glycerophosphoethanolamine + Myristic acid | cytosol | 3.1.1.5 | MCX7951411.1 | -
rxn08803_c0: Lysophospholipase L1 (2-acylglycerophosphoethanolamine, n-C12:0) (periplasm) | 1-Acyl-sn-glycero-3-phosphoethanolamine dodecanoyl + H2O <-> H+ + Glycerophosphoethanolamine + ddca | cytosol | 3.1.1.5 | MCX7951411.1 | -
rxn08806_c0: Lysophospholipase L1 (2-acylglycerophosphoethanolamine, n-C16:0) (periplasm) | 1-Acyl-sn-glycero-3-phosphoethanolamine hexadecanoyl + H2O <-> H+ + Palmitate + Glycerophosphoethanolamine | cytosol | 3.1.1.5 | MCX7951411.1 | -
rxn08813_c0: Lysophospholipase L1 (2-acylglycerophosphoglycerol, n-C16:0) (periplasm) | 1-Acyl-sn-glycero-3-phosphoglycerol hexadecanoyl + H2O <-> H+ + Palmitate + Glycerophosphoglycerol | cytosol | 3.1.1.5 | MCX7951411.1 | -
rxn08848_c0: Lysophospholipase L2 (2-acylglycerophosphoglycerol, n-C16:0) | 2-Acyl-sn-glycero-3-phosphoglycerol hexadecanoyl + H2O <-> H+ + Palmitate + Glycerophosphoglycerol | cytosol | 3.1.1.5 | MCX7951411.1 | -
rxn08814_c0: Lysophospholipase L1 (2-acylglycerophosphoglycerol, n-C16:1) (periplasm) | 1-Acyl-sn-glycero-3-phosphoglycerol hexadec-9-enoyl + H2O <-> Glycerophosphoglycerol + H+ + hexadecenoate | cytosol | 3.1.1.5 | MCX7951411.1 | -
rxn08845_c0: Lysophospholipase L2 (2-acylglycerophosphoglycerol, n-C12:0) | 2-Acyl-sn-glycero-3-phosphoglycerol dodecanoyl + H2O <-> H+ + ddca + Glycerophosphoglycerol | cytosol | 3.1.1.5 | MCX7951411.1 | -
rxn08810_c0: Lysophospholipase L1 (2-acylglycerophosphoglycerol, n-C12:0) (periplasm) | 1-Acyl-sn-glycero-3-phosphoglycerol dodecanoyl + H2O <-> H+ + ddca + Glycerophosphoglycerol | cytosol | 3.1.1.5 | MCX7951411.1 | -
rxn08815_c0: Lysophospholipase L1 (2-acylglycerophosphoglycerol, n-C18:0) (periplasm) | 1-Acyl-sn-glycero-3-phosphoglycerol octadecanoyl + H2O <-> H+ + ocdca + Glycerophosphoglycerol | cytosol | 3.1.1.5 | MCX7951411.1 | -
rxn08850_c0: Lysophospholipase L2 (2-acylglycerophosphoglycerol, n-C18:0) | 2-Acyl-sn-glycero-3-phosphoglycerol octadecanoyl + H2O <-> H+ + ocdca + Glycerophosphoglycerol | cytosol | 3.1.1.5 | MCX7951411.1 | -
rxn08812_c0: Lysophospholipase L1 (2-acylglycerophosphoglycerol, n-C14:1) (periplasm) | 1-Acyl-sn-glycero-3-phosphoglycerol tetradec-7-enoyl + H2O <-> H+ + Glycerophosphoglycerol + tetradecenoate | cytosol | 3.1.1.5 | MCX7951411.1 | -
rxn08846_c0: Lysophospholipase L2 (2-acylglycerophosphoglycerol, n-C14:0) | 2-Acyl-sn-glycero-3-phosphoglycerol tetradecanoyl + H2O <-> H+ + Glycerophosphoglycerol + Myristic acid | cytosol | 3.1.1.5 | MCX7951411.1 | -
rxn08851_c0: Lysophospholipase L2 (2-acylglycerophosphoglycerol, n-C18:1) | 2-Acyl-sn-glycero-3-phosphoglycerol octadec-11-enoyl + H2O <-> H+ + Glycerophosphoglycerol + octadecenoate | cytosol | 3.1.1.5 | MCX7951411.1 | -
rxn08811_c0: Lysophospholipase L1 (2-acylglycerophosphoglycerol, n-C14:0) (periplasm) | 1-Acyl-sn-glycero-3-phosphoglycerol tetradecanoyl + H2O <-> H+ + Glycerophosphoglycerol + Myristic acid | cytosol | 3.1.1.5 | MCX7951411.1 | -
rxn08816_c0: Lysophospholipase L1 (2-acylglycerophosphoglycerol, n-C18:1) (periplasm) | 1-Acyl-sn-glycero-3-phosphoglycerol octadec-11-enoyl + H2O <-> H+ + Glycerophosphoglycerol + octadecenoate | cytosol | 3.1.1.5 | MCX7951411.1 | -
rxn08849_c0: Lysophospholipase L2 (2-acylglycerophosphoglycerol, n-C16:1) | 2-Acyl-sn-glycero-3-phosphoglycerol hexadec-9-enoyl + H2O <-> H+ + Glycerophosphoglycerol + hexadecenoate | cytosol | 3.1.1.5 | MCX7951411.1 | -
rxn08842_c0: Lysophospholipase L2 (2-acylglycerophosphoethanolamine, n-C16:1) | 2-Acyl-sn-glycero-3-phosphoethanolamine hexadec-9-enoyl + H2O <-> H+ + Glycerophosphoethanolamine + hexadecenoate | cytosol | 3.1.1.5 | MCX7951411.1 | -
rxn08805_c0: Lysophospholipase L1 (2-acylglycerophosphoethanolamine, n-C14:1) (periplasm) | 1-Acyl-sn-glycero-3-phosphoethanolamine tetradec-7-enoyl + H2O <-> H+ + Glycerophosphoethanolamine + tetradecenoate | cytosol | 3.1.1.5 | MCX7951411.1 | -
rxn10287_c0: anteisopentadecanoyl-UDP-glucosyltransferase (monoglucosyl) | 1,2-Dianteisopentadecanoyl-sn-glycerol + UDP-glucose <-> UDP + Monoglucosyl-1,2 dianteisopentadecanoylglycerol | cytosol | - | MCX7951012.1 | -
rxn10278_c0: anteisopentadecanoyl-UDP-glucosyltransferase (diglucosyl) | UDP-glucose + Monoglucosyl-1,2 dianteisopentadecanoylglycerol <-> UDP + Diglucosyl-1,2 dianteisopentadecanoylglycerol | cytosol | - | MCX7951012.1 | -
rxn08084_c0: 1-tetradecanoyl-sn-glycerol 3-phosphate O-acyltransferase (n-C14:0) | Myristoyl-ACP + 1-tetradecanoyl-sn-glycerol 3-phosphate + H+ -> ACP + 1,2-ditetradecanoyl-sn-glycerol 3-phosphate | cytosol | 2.3.1.51 | MCX7951979.1 | -
rxn00816_c0: Lactose galactohydrolase | LACT + H2O <-> D-Glucose + Galactose | cytosol | 3.2.1.108, 3.2.1.23 | MCX7951695.1 | -
rxn08934_c0: Maltodextrin glucosidase (maltopentaose) | Maltopentaose + H2O <-> Maltotetraose + D-Glucose | cytosol | - | MCX7951607.1 | -
rxn08935_c0: Maltodextrin glucosidase (maltohexaose) | Maltohexaose + H2O <-> D-Glucose + Maltopentaose | cytosol | - | MCX7951607.1 | -
rxn08933_c0: Maltodextrin glucosidase (maltotetraose) | H2O + Maltotetraose <-> D-Glucose + Amylotriose | cytosol | - | MCX7950494.1 | -
rxn08936_c0: Maltodextrin glucosidase (maltoheptaose) | Maltoheptaose + H2O <-> D-Glucose + Maltohexaose | cytosol | - | MCX7950494.1 | -
rxn08942_c0: Maltodextrin phosphorylase (maltohexaose) | Phosphate + Maltohexaose <-> Glucose-1-phosphate + Maltopentaose | cytosol | - | MCX7950705.1 | -
rxn08941_c0: Maltodextrin phosphorylase (maltopentaose) | Phosphate + Maltopentaose <-> Glucose-1-phosphate + Maltotetraose | cytosol | - | MCX7950705.1 | -
rxn05740_c0: 1,4-alpha-glucan-branching enzyme | Phosphate + Glycogen <-> Glucose-1-phosphate + glycogen(n-1) | cytosol | - | MCX7950705.1 | -
rxn08615_c0: glycogen synthase (ADPGlc) | glycogen(n-1) + ADPglucose <-> Glycogen + ADP | cytosol | 2.4.1.21 | MCX7951911.1 | -
rxn00953_c0: L-Serine hydro-lyase (adding homocysteine) | L-Serine + Homocysteine <-> Cystathionine + H2O | cytosol | 4.2.1.22 | MCX7950394.1 | -
rxn08296_c0: diacylglycerol kinase (n-C14:1) | 1,2-Diacyl-sn-glycerol ditetradec-7-enoyl + ATP -> 1,2-ditetradec-7-enoyl-sn-glycerol 3-phosphate + ADP | cytosol | 2.7.1.107 | MCX7950450.1 | -
rxn10254_c0: anteisoheptadecanoyl-Diacylglycerol kinase | 1,2-Dianteisoheptadecanoyl-sn-glycerol + ATP <-> 1,2-dianteisoheptadecanoyl-sn-glycerol 3-phosphate + ADP | cytosol | 2.7.1.107 | MCX7950450.1 | -
rxn05733_c0: O3-acetyl-L-serine:thiosulfate 2-amino-2-carboxyethyltransferase (reducing, L-cysteine-forming) | H2S2O3 + O-Acetyl-L-serine + trdrd -> Acetate + Sulfite + L-Cysteine + H+ + trdox | cytosol | 2.5.1.47, 2.5.1.49 | MCX7951497.1 | -
rxn00265_c0: citrate oxaloacetate-lyase (forming acetate from the pro-S carboxymethyl group of citrate) | Citrate <-> Acetate + Oxaloacetate | cytosol | 4.1.3.6 | MCX7951578.1 | -
rxn06672_c0: biotin-carboxyl-carrier-protein:carbon-dioxide ligase (ADP-forming) | H2CO3 + Holo-[carboxylase] + ATP -> Carboxybiotin-carboxyl-carrier protein + ADP + Phosphate + H+ | cytosol | 6.3.4.14 | MCX7951960.1 | -
rxn09198_c0: Phosphatidylserine decarboxylase (n-C14:0) | phosphatidylserine ditetradecanoyl + 2 H+ -> phosphatidylethanolamine ditetradecanoyl + CO2 | cytosol | 4.1.1.65 | MCX7950896.1 | -
rxn10284_c0: anteisoheptadecanoyl-UDP-glucosyltransferase (monoglucosyl) | UDP-glucose + 1,2-Dianteisoheptadecanoyl-sn-glycerol <-> Monoglucosyl-1,2 dianteisoheptadecanoylglycerol + UDP | cytosol | - | MCX7951012.1 | -